AUG25_reduced_model_CF_WT_P4_Bio142 (LewisLabUCSD/iCHO3K): CITRIC ACID CYCLE
Organism: an organism or community that the file does not name
19 reactions and 27 genes.

1. isocitrate dehydrogenase (NADP) (ICDHyr), EC 1.1.1.42
   NADP+ + isocitrate <=> H+ + NADPH + oxalatosuccinate(3-)  (cytosol)
   Genes: Idh1 or LOC100761102

2. oxalosuccinate carboxy-lyase (r0082), EC 1.1.1.42
   H+ + oxalatosuccinate(3-) <=> 2-oxoglutarate + co2  (cytosol)
   Genes: Idh1 or LOC100761102

3. fumarase (FUM), EC 4.2.1.2
   fumarate + h2o <=> (s)-malate(2-)  (cytosol)
   Genes: Fh

4. malate dehydrogenase (MDH), EC 1.1.1.299, 1.1.1.37
   NAD+ + (s)-malate(2-) <=> H+ + NADH + oxaloacetate  (cytosol)
   Genes: Mdh1b or Mdh1

5. isocitrate dehydrogenase (NADP) (ICDHy)
   NADP+ + isocitrate => 2-oxoglutarate + co2 + NADPH  (cytosol)
   Genes: Idh1 or LOC100761102

6. Isocitrate dehydrogenase (NADP+) (ICDHyp), EC 1.1.1.42
   isocitrate + NADP+ => 2-oxoglutarate + co2 + NADPH  (peroxisome)
   Genes: Idh1 or LOC100761102

7. Succinate:Ubiquinone Oxidoreductase (r0509)
   succinate + ubiquinone-10 => ubiquinol-10 + fumarate  (mitochondrion)
   Genes: Sdha and Sdhb and Sdhc and Sdhd

8. fumarase, mitochondrial (FUMm), EC 4.2.1.2
   h2o + fumarate <=> (s)-malate(2-)  (mitochondrion)
   Genes: Fh

9. malate dehydrogenase, mitochondrial (MDHm), EC 1.1.1.299, 1.1.1.37
   NAD+ + (s)-malate(2-) <=> H+ + oxaloacetate + NADH  (mitochondrion)
   Genes: Mdh2

10. citrate synthase (CSm), EC 2.3.3.1, 2.3.3.16, 2.3.3.3
   h2o + acetyl-coa + oxaloacetate => CoA + H+ + citrate  (mitochondrion)
   Genes: Cs

11. Aconitase (half-reaction A, Citrate hydro-lyase) (ACONTam)
   citrate <=> h2o + cis-aconitate  (mitochondrion)
   Genes: Aco2

12. Aconitase (half-reaction B, Isocitrate hydro-lyase) (ACONTbm)
   isocitrate <=> h2o + cis-aconitate  (mitochondrion)
   Genes: Aco2

13. Aconitate hydratase (ACONTm), EC 4.2.1.3
   citrate <=> isocitrate  (mitochondrion)
   Genes: Aco2

14. Isocitrate dehydrogenase (NAD+) (ICDHxm), EC 1.1.1.286, 1.1.1.41
   NAD+ + isocitrate => 2-oxoglutarate + NADH + co2  (mitochondrion)
   Genes: (Idh3a and Idh3b and Idh3g) or LOC100772968

15. 2-oxoglutarate dehydrogenase (AKGDm), EC 1.2.1.52, 1.2.4.2, 1.8.1.4
   CoA + 2-oxoglutarate + NAD+ => NADH + co2 + succinyl-coa  (mitochondrion)
   Genes: (Dld or LOC113833384) and Dlst and (Ogdh or Ogdhl)

16. Succinate--CoA ligase (GDP-forming) (SUCOAS1m), EC 6.2.1.4
   CoA + succinate + gtp c10h12n5o14p3 <=> phosphate + succinyl-coa + gdp c10h12n5o11p2  (mitochondrion)
   Genes: Suclg1 and Suclg2

17. Succinate--CoA ligase (ADP-forming) (SUCOASm), EC 6.2.1.5
   CoA + succinate + atp c10h12n5o13p3 <=> adp c10h12n5o10p2 + phosphate + succinyl-coa  (mitochondrion)
   Genes: Suclg1 and Sucla2

18. Isocitrate dehydrogenase (NADP+) (ICDHyrm)
   NADP+ + isocitrate <=> 2-oxoglutarate + co2 + NADPH  (mitochondrion)
   Genes: Idh2 or LOC100764431

19. L-Alanine:2-oxoglutarate aminotransferase Glutamate metabolism / Alanine and aspartate metabolism EC:2.6.1.2 (r0081)
   l-alanine + 2-oxoglutarate <=> pyruvate + l-glutamate(1-)  (mitochondrion)
   Genes: Gpt2

Genes: Aco2, Idh1, LOC100761102, Dld, LOC113833384, Dlst, Ogdh, Ogdhl, Cs, Fh, Idh3a, Idh3b, Idh3g, LOC100772968, Idh2, LOC100764431, Mdh1b, Mdh1, Mdh2, Gpt2, Sdha, Sdhb, Sdhc, Sdhd, Suclg1, Suclg2, Sucla2